Amino acid metabolism: Valine, Leucine and Isoleucine biosynthesis in an organism or community that the file does not name
Subsystem of SRR9205598.asm1 (Gibbons-Lab/2021_microbiome_course_data), a genome-scale metabolic model of an organism or community that the file does not name. It holds 3 reactions and 3 genes.
The model file names no subsystems; reactions are grouped by the subsystem or pathway that their identifiers have in BiGG, VMH, KEGG or MetaCyc, so a group may be only a fragment of its pathway.

1. Acetolactate synthase (step 2)
   2-(alpha-Hydroxyethyl)thiamine diphosphate + Pyruvate → (S)-2-Acetolactate + Thiamine diphosphate  (cytosol)
   Genes: k141_152_16 or k141_39_22

2. Ketol-acid reductoisomerase
   (S)-2-Aceto-2-hydroxybutanoate → (R)-3-Hydroxy-3-methyl-2-oxopentanoate  (cytosol)
   Genes: k141_152_13

3. Ketol-acid reductoisomerase, (R)-2,3-Dihydroxy-3-methylpentanoate forming
   (R)-3-Hydroxy-3-methyl-2-oxopentanoate + H+ + NADPH → (R)-2,3-Dihydroxy-3-methylpentanoate + NADP+  (cytosol)
   Genes: k141_152_13

Genes: k141_152_16, k141_39_22, k141_152_13